starting_model (opencobra/cobratoolbox): Fatty acid elongation
Organism: Homo sapiens
25 reactions and 5 genes.

reaction | equation | compartment | EC | gene rule | PMID
Fatty acyl-CoA desaturase (n-C18:2CoA -> n-C18:3CoA) | O2 + H+ + NADH + alpha-Linolenoyl-CoA → 2 H2O + NAD+ + stearidonyl coenzyme A | cytosol | - | FADS2 | -
Fatty-acyl-CoA elongation (n-C20:4CoA) | O2 + 5 H+ + 4 NADPH + Malonyl-CoA + stearidonyl coenzyme A → 3 H2O + 4 NADP+ + CO2 + CoA + eicosatetranoyl coenzyme A | cytosol | - | ELOVL4 | -
Fatty acyl-CoA desaturase (n-C20:4CoA -> n-C20:5CoA) | O2 + H+ + NADH + eicosatetranoyl coenzyme A → 2 H2O + NAD+ + timnodonyl coenzyme A | cytosol | - | FADS1 | -
Fatty-acyl-CoA elongation (n-C20:5CoA) | O2 + 5 H+ + 4 NADPH + Malonyl-CoA + timnodonyl coenzyme A → 3 H2O + 4 NADP+ + CO2 + CoA + clupanodonyl CoA | cytosol | - | ELOVL4 | -
Linoleoyl-CoA, hydrogen-donor:oxygen oxidoreductase | O2 + H+ + NADH + linoleic coenzyme A → 2 H2O + NAD+ + gamma-linolenoyl-CoA(4-) | cytosol | - | FADS2 | -
Fatty-acyl-CoA elongation (n-C18:3CoA) | O2 + 5 H+ + 4 NADPH + Malonyl-CoA + gamma-linolenoyl-CoA(4-) → 3 H2O + 4 NADP+ + CO2 + CoA + dihomo-gamma-linolenyl coenzyme A | cytosol | - | ELOVL4 | -
Fatty acyl-CoA desaturase (n-C20:3CoA -> n-C20:4CoA) | O2 + H+ + NADH + dihomo-gamma-linolenyl coenzyme A → 2 H2O + NAD+ + arachidonoyl-CoA(4-) | cytosol | - | FADS1 | -
Fatty-acyl-CoA elongation (n-C20:4CoA) | O2 + 5 H+ + 4 NADPH + Malonyl-CoA + arachidonoyl-CoA(4-) → 3 H2O + 4 NADP+ + CO2 + CoA + adrenyl coenzyme A | cytosol | - | ELOVL4 | -
Fatty acyl-CoA desaturase (n-C22:4CoA -> n-C22:5CoA) | H+ + NADH + O2 + adrenyl coenzyme A → NAD+ + 2 H2O + docosa-4,7,10,13,16-pentaenoyl coenzyme A | peroxisome | - | - | -
Fatty acyl-CoA desaturase (n-C22:5CoA -> n-C22:6CoA) | H+ + NADH + O2 + clupanodonyl CoA → NAD+ + 2 H2O + cervonyl coenzyme A | peroxisome | - | - | -
Fatty acyl-CoA desaturase (n-C24:5CoA -> n-C24:6CoA) | O2 + H+ + NADH + tetracosapentaenoyl coenzyme A, n-3 → 2 H2O + NAD+ + tetracosahexaenoyl coenzyme A | cytosol | - | FADS2 | -
Fatty acyl CoA synthase  n C80CoA   lumped reaction | 9 H+ + 6 NADPH + Acetyl-CoA + 3 Malonyl-CoA → 3 H2O + 6 NADP+ + 3 CO2 + 3 CoA + Octanoyl-CoA (n-C8:0CoA) | cytosol | 2.3.1.86 | FASN | -
Fatty acyl CoA synthase  n C100CoA | 3 H+ + 2 NADPH + Malonyl-CoA + Octanoyl-CoA (n-C8:0CoA) → H2O + 2 NADP+ + CO2 + CoA + Decanoyl-CoA (n-C10:0CoA) | cytosol | 2.3.1.86 | FASN | -
Fatty acyl CoA synthase  n C120CoA | 3 H+ + 2 NADPH + Malonyl-CoA + Decanoyl-CoA (n-C10:0CoA) → H2O + 2 NADP+ + CO2 + CoA + Dodecanoyl-CoA (n-C12:0CoA) | cytosol | 2.3.1.86 | FASN | -
Fatty acyl CoA synthase  n C140CoA | 3 H+ + 2 NADPH + Malonyl-CoA + Dodecanoyl-CoA (n-C12:0CoA) → H2O + 2 NADP+ + CO2 + CoA + Tetradecanoyl-CoA (n-C14:0CoA) | cytosol | 2.3.1.86 | FASN | -
Fatty acyl CoA synthase  n C160CoA | 3 H+ + 2 NADPH + Malonyl-CoA + Tetradecanoyl-CoA (n-C14:0CoA) → H2O + 2 NADP+ + CO2 + CoA + Palmitoyl-CoA (n-C16:0CoA) | cytosol | 2.3.1.86 | FASN | -
Palmitoyl-CoA desaturase (n-C16:0CoA -> n-C16:1CoA) | O2 + H+ + NADH + Palmitoyl-CoA (n-C16:0CoA) → 2 H2O + NAD+ + Hexadecenoyl-CoA (n-C16:1CoA) | cytosol | - | SCD | -
Fatty acyl CoA synthase  n C180CoA | 3 H+ + 2 NADPH + Malonyl-CoA + Palmitoyl-CoA (n-C16:0CoA) → H2O + 2 NADP+ + CO2 + CoA + Stearoyl-CoA (n-C18:0CoA) | cytosol | 2.3.1.86 | FASN | -
Stearoyl-CoA desaturase (n-C18:0CoA -> n-C18:1CoA) | O2 + H+ + NADH + Stearoyl-CoA (n-C18:0CoA) → 2 H2O + NAD+ + Octadecenoyl-CoA (n-C18:1CoA) | cytosol | - | SCD | -
Fatty acyl-CoA desaturase (n-C18:1CoA -> n-C18:2CoA) | O2 + H+ + NADH + Octadecenoyl-CoA (n-C18:1CoA) → 2 H2O + NAD+ + linoelaidyl coenzyme A | cytosol | - | FADS2 | -
Stearoyl-CoA desaturase (n-C18:0CoA -> n-C18:1CoA) | O2 + H+ + NADH + Stearoyl-CoA (n-C18:0CoA) → 2 H2O + NAD+ + vaccenyl coenzyme A | cytosol | - | SCD | -
Fatty acyl-CoA desaturase (n-C18:1CoA -> n-C18:2CoA) | O2 + H+ + NADH + vaccenyl coenzyme A → 2 H2O + NAD+ + linoelaidyl coenzyme A | cytosol | - | FADS2 | -
Stearoyl-CoA desaturase (n-C18:0CoA -> n-C18:1CoA) | O2 + H+ + NADH + Stearoyl-CoA (n-C18:0CoA) → 2 H2O + NAD+ + trans-Octadec-2-enoyl-CoA | cytosol | - | SCD | -
Fatty acyl-CoA desaturase (n-C18:1CoA -> n-C18:2CoA) | O2 + H+ + NADH + trans-Octadec-2-enoyl-CoA → 2 H2O + NAD+ + linoelaidyl coenzyme A | cytosol | - | FADS2 | -
B-ketoacyl synthetase (palmitate, n-C16:0) | 20 H+ + 14 NADPH + Acetyl-CoA + 7 Malonyl-CoA → 6 H2O + 14 NADP+ + 7 CO2 + 8 CoA + Hexadecanoate (n-C16:0) | cytosol | 2.3.1.41, 2.3.1.85 | FASN | -